Path2Models BMID000000142059: Pantothenate and CoA biosynthesis
Organism: Pseudomonas putida ND6
18 reactions and 20 genes.
The model assigns no subsystems; reactions are grouped by the KEGG pathway of their KEGG reaction, so a group may be only a fragment of its pathway. Arrows are two-way because the pipeline did not curate directions.

1. 5,6-Dihydrouracil amidohydrolase (MNXR1580_i), EC 3.5.2.2
   H2O + 5,6-dihydrouracil <-> H(+) + N-carbamoyl-beta-alaninate  (intracellular)
   Genes: YSA_08712
   KEGG R02269

2. pyruvate:pyruvate acetaldehydetransferase (decarboxylating) (MNXR392_i), EC 2.2.1.6, 4.1.3.18
   H(+) + 2 pyruvate <-> CO(2) + 2-acetyllactate  (intracellular)
   Genes: YSA_02867 or YSA_03309 or YSA_03312 or YSA_08062 or YSA_11118
   KEGG R00006, R00226

3. 2,3-Dihydroxy-3-methylbutanoate:NADP+ oxidoreductase (isomerizing) (MNXR3145_i), EC 1.1.1.86
   H(+) + 2-acetyllactate + NADPH <-> NADP(+) + 2,3-dihydroxy-3-methylbutanoate  (intracellular)
   Genes: YSA_03307
   KEGG R03051, R04439

4. 2,3-Dihydroxy-3-methylbutanoate hydro-lyase (MNXR1535_i), EC 4.2.1.9
   2,3-dihydroxy-3-methylbutanoate <-> H2O + 3-methyl-2-oxobutanoate  (intracellular)
   Genes: YSA_04388
   KEGG R01209, R04441

5. L-Valine:2-oxoglutarate aminotransferase (MNXR32586_i), EC 2.6.1.42, 2.6.1.6
   3-methyl-2-oxobutanoate + L-glutamate <-> L-valine zwitterion + 2-oxoglutarate  (intracellular)
   Genes: YSA_00014 or YSA_02012 or YSA_03174
   KEGG R01214

6. 5,10-Methylenetetrahydrofolate:3-methyl-2-oxobutanoate hydroxymethyltransferase (MNXR3626_i), EC 2.1.2.11
   (6R)-5,10-methylenetetrahydrofolate + H2O + 3-methyl-2-oxobutanoate <-> (6S)-5,6,7,8-tetrahydrofolate + 2-dehydropantoate  (intracellular)
   Genes: YSA_03359
   KEGG R01226

7. (R)-Pantoate:NADP+ 2-oxidoreductase (MNXR1788_i), EC 1.1.1.169
   H(+) + NADPH + 2-dehydropantoate <-> NADP(+) + (R)-pantoate  (intracellular)
   Genes: YSA_01179 or YSA_02960 or YSA_10228
   KEGG R02472

8. (R)-Pantoate:beta-alanine ligase (AMP-forming) (MNXR4088_i), EC 6.3.2.1
   H(+) + diphosphate(3-) + AMP + (R)-pantothenate <-> beta-alanine zwitterion + ATP + (R)-pantoate  (intracellular)
   Genes: YSA_03361
   KEGG R02473

9. Pantothenate amidohydrolase (MNXR6078_i), EC 3.5.1.22
   H2O + (R)-pantothenate <-> beta-alanine zwitterion + (R)-pantoate  (intracellular)
   Genes: YSA_03361
   KEGG R02474

10. N-[(R)-4'-Phosphopantothenoyl]-L-cysteine carboxy-lyase (MNXR4382_i), EC 4.1.1.36
   H(+) + N-[(R)-4-phosphonatopantothenoyl]-L-cysteinate <-> CO(2) + D-pantetheine 4'-phosphate  (intracellular)
   Genes: YSA_04813
   KEGG R03269

11. ATP:pantothenate 4'-phosphotransferase (MNXR5843_i), EC 2.7.1.33, 2.7.1.34
   H(+) + D-pantetheine 4'-phosphate + ADP <-> pantetheine + ATP  (intracellular)
   Genes: YSA_05900
   KEGG R02971

12. ATP:pantetheine-4'-phosphate adenylyltransferase (MNXR4514_i), EC 2.7.7.3
   H(+) + ATP + D-pantetheine 4'-phosphate <-> diphosphate(3-) + 3'-dephospho-CoA(2-)  (intracellular)
   Genes: YSA_04379
   KEGG R03035

13. ATP:dephospho-CoA 3'-phosphotransferase (MNXR1772_i), EC 2.7.1.24
   H(+) + CoA + ADP <-> ATP + 3'-dephospho-CoA(2-)  (intracellular)
   Genes: YSA_06319
   KEGG R00130

14. Dephospho-CoA nucleotidohydrolase (MNXR1773_i), EC 3.6.1.9
   H2O + 3'-dephospho-CoA(2-) <-> 2 H(+) + AMP + D-pantetheine 4'-phosphate  (intracellular)
   Genes: YSA_04379
   KEGG R03036

15. (R)-4'-Phosphopantothenate:L-cysteine ligase (MNXR4401_i), EC 6.3.2.5
   H(+) + diphosphate(3-) + AMP + N-[(R)-4-phosphonatopantothenoyl]-L-cysteinate <-> ATP + (R)-4'-phosphopantothenate + L-cysteine zwitterion  (intracellular)
   Genes: YSA_04813
   KEGG R04230

16. (R)-4'-Phosphopantothenate:L-cysteine ligase (MNXR4400_i), EC 6.3.2.5
   (R)-4'-phosphopantothenate + L-cysteine zwitterion + CTP(3-) <-> H(+) + diphosphate(3-) + CMP + N-[(R)-4-phosphonatopantothenoyl]-L-cysteinate  (intracellular)
   Genes: YSA_04813
   KEGG R04231

17. ATP:pantothenate 4'-phosphotransferase (MNXR15661_i), EC 2.7.1.33
   H(+) + N-[(R)-4-phosphonatopantothenoyl]-L-cysteinate + ADP <-> ATP + N-[(R)-pantothenoyl]-L-cysteinate  (intracellular)
   Genes: YSA_05900
   KEGG R04391

18. ATP:pantothenate 4'-phosphotransferase (MNXR4362_i), EC 2.7.1.33
   H(+) + (R)-4'-phosphopantothenate + ADP <-> ATP + (R)-pantothenate  (intracellular)
   Genes: YSA_05900
   KEGG R03018